filtered-Reactions.tbl (DriesClose/Validation-PaRMMoSaHN): mannitol degradation II
Organism: an organism or community that the file does not name
6 reactions and 3 genes.

1. mannitol:NAD+ 1-oxidoreductase (rxn04933_c0), EC 1.1.1.255
   NAD + D-Mannitol <=> H+ + NADH + D-Mannose  (cytosol)
   Genes: MAHDIM_10250
   KEGG R07135; MetaNetX MNXR101676

2. ATP:D-mannose 6-phosphotransferase (rxn00975_c0), EC 2.7.1.7
   ATP + D-Mannose => H+ + ADP + D-mannose-6-phosphate  (cytosol)
   Genes: MAHDIM_11645
   KEGG R01326; MetaNetX MNXR95795

3. D-mannose-6-phosphate aldose-ketose-isomerase (rxn00559_c0), EC 5.3.1.8
   D-mannose-6-phosphate <=> D-fructose-6-phosphate  (cytosol)
   Genes: MAHDIM_04595
   KEGG R00772; MetaNetX MNXR106679

4. D-mannose-6-phosphate aldose-ketose-isomerase (rxn15270_c0), EC 5.3.1.8
   D-mannose-6-phosphate <=> 6-O-phosphonato-beta-D-fructofuranose  (cytosol)
   Genes: MAHDIM_04595

5. mannitol:NAD+ 1-oxidoreductase (rxn15658_c0), EC 1.1.1.255
   NAD + D-Mannitol <=> H+ + NADH + ALPHA-D-MANNOSE  (cytosol)
   Genes: MAHDIM_10250

6. mannitol:NAD+ 1-oxidoreductase (rxn15659_c0), EC 1.1.1.255
   NAD + D-Mannitol <=> H+ + NADH + beta-D-Mannose  (cytosol)
   Genes: MAHDIM_10250

Genes: MAHDIM_04595, MAHDIM_11645, MAHDIM_10250